Pathway: Biosynthesis of amino acids - Ovis canadensis (bighorn sheep)
KEGG pathway ocan01230
Organism: Ovis canadensis (bighorn sheep) (Eukaryotes > Animals > Mammals > Artiodactyla)
Projected from a reference pathway through KEGG orthologs, so not all of it need apply to this organism.
Only part of this genome's gene assignments is listed here.
Class: Pathway map

This map presents a modular architecture of the biosynthesis pathways of twenty amino acids, which may be viewed as consisting of the core part and its extensions. The core part is the KEGG module for conversion of three-carbon compounds from glyceraldehyde-3P to pyruvate, together with the pathways around serine and glycine. This KEGG module is the most conserved one in the KEGG MODULE database and is found in almost all the completely sequenced genomes. The extensions are the pathways containing the reaction modules RM001, RM033, RM032, and RM002 for biosynthesis of branched-chain amino acids (left) and basic amino acids (bottom), and the pathways for biosynthesis of histidine and aromatic amino acids (top right). It is interesting to note that the so-called essential amino acids that cannot be synthesized in human and other organisms generally appear in these extensions. Furthermore, the bottom extension of basic amino acids appears to be most divergent containing multiple pathways for lysine biosynthesis and multiple gene sets for arginine biosynthesis.

Glycolysis, core module involving three-carbon compounds (module M00002, complete in this genome):
1. Glycerone phosphate <=> D-Glyceraldehyde 3-phosphate. D-Glyceraldehyde 3-phosphate <=> Glycerone phosphate (R01015, EC 5.3.1.1). Catalysed by triosephosphate isomerase (TIM): TPI1 (138435997).
2. D-Glyceraldehyde 3-phosphate <=> 3-Phospho-D-glyceroyl phosphate. D-Glyceraldehyde 3-phosphate + Orthophosphate + NAD+ <=> 3-Phospho-D-glyceroyl phosphate + NADH + H+ (R01061, EC 1.2.1.12). Catalysed by glyceraldehyde 3-phosphate dehydrogenase (phosphorylating): GAPDH (138437877).
3. 3-Phospho-D-glyceroyl phosphate <=> 3-Phospho-D-glycerate. ATP + 3-Phospho-D-glycerate <=> ADP + 3-Phospho-D-glyceroyl phosphate (R01512, EC 2.7.2.3). Catalysed by phosphoglycerate kinase: PGK2 (138425696), PGK1 (138931101).
4. 3-Phospho-D-glycerate <=> 2-Phospho-D-glycerate. 2-Phospho-D-glycerate <=> 3-Phospho-D-glycerate (R01518, EC 5.4.2.11). Catalysed by 2,3-bisphosphoglycerate-dependent phosphoglycerate mutase: 138417764, PGAM2 (138424386), PGAM1 (138427985).
5. 2-Phospho-D-glycerate <=> Phosphoenolpyruvate. 2-Phospho-D-glycerate <=> Phosphoenolpyruvate + H2O (R00658, EC 4.2.1.11). Catalysed by enolase 4: ENO4 (138427720).
6. Phosphoenolpyruvate => Pyruvate. ATP + Pyruvate <=> ADP + Phosphoenolpyruvate (R00200, EC 2.7.1.40). Catalysed by pyruvate kinase: PKM (138443353); pyruvate kinase isozymes R/L: PKLR (138433509).

Citrate cycle, first carbon oxidation, oxaloacetate => 2-oxoglutarate (module M00010, complete in this genome):
1. Oxaloacetate + Acetyl-CoA => Citrate. Reaction R00351.
2. Citrate => Isocitrate. Citrate <=> cis-Aconitate + H2O (R01325, EC 4.2.1.3). Catalysed by aconitate hydratase: ACO1 (138432703), ACO2 (138437948). Then: Isocitrate <=> cis-Aconitate + H2O (R01900, EC 4.2.1.3). Catalysed by aconitate hydratase: ACO1, ACO2. Alternatively: Citrate <=> Isocitrate (R01324, EC 4.2.1.3). Catalysed by aconitate hydratase: ACO1, ACO2.
3. Isocitrate => 2-Oxoglutarate. Isocitrate + NADP+ <=> Oxalosuccinate + NADPH + H+ (R01899, EC 1.1.1.42). Catalysed by isocitrate dehydrogenase: IDH2 (138423903), IDH1 (138434163). Then: Oxalosuccinate <=> 2-Oxoglutarate + CO2 (R00268, EC 1.1.1.42). Catalysed by isocitrate dehydrogenase: IDH2, IDH1. Alternatively: Isocitrate + NADP+ <=> 2-Oxoglutarate + CO2 + NADPH + H+ (R00267, EC 1.1.1.42). Catalysed by isocitrate dehydrogenase: IDH2, IDH1. Alternatively: Isocitrate + NAD+ <=> 2-Oxoglutarate + CO2 + NADH + H+ (R00709, EC 1.1.1.41). Catalysed by isocitrate dehydrogenase (NAD+): IDH3B (138417586), IDH3A (138423597), IDH3G (138930370).

Arginine biosynthesis, ornithine => arginine (module M00844, complete in this genome):
1. Carbamoyl phosphate + L-Ornithine => L-Citrulline. Carbamoyl phosphate + L-Ornithine <=> Orthophosphate + L-Citrulline (R01398, EC 2.1.3.3). Catalysed by ornithine carbamoyltransferase: OTC (138930184).
2. L-Citrulline + L-Aspartate => N-(L-Arginino)succinate. ATP + L-Citrulline + L-Aspartate <=> AMP + Diphosphate + N-(L-Arginino)succinate (R01954, EC 6.3.4.5). Catalysed by argininosuccinate synthase: ASS1 (138436519).
3. N-(L-Arginino)succinate => L-Arginine + Fumarate. N-(L-Arginino)succinate <=> Fumarate + L-Arginine (R01086, EC 4.3.2.1). Catalysed by argininosuccinate lyase: ASL (138429433).

Serine biosynthesis, glycerate-3P => serine (module M00020, partly present):
1. 3-Phospho-D-glycerate <=> 3-Phosphonooxypyruvate. Reaction R01513.
2. 3-Phosphonooxypyruvate <=> O-Phospho-L-serine. O-Phospho-L-serine + 2-Oxoglutarate <=> 3-Phosphonooxypyruvate + L-Glutamate (R04173, EC 2.6.1.52). Catalysed by phosphoserine aminotransferase: 138432640.
3. O-Phospho-L-serine => L-Serine. O-Phospho-L-serine + H2O <=> L-Serine + Orthophosphate (R00582, EC 3.1.3.3). Catalysed by phosphoserine phosphatase: PSPH (138429427).

Proline biosynthesis, glutamate => proline (module M00015, partly present):
1. L-Glutamate => L-Glutamyl 5-phosphate. ATP + L-Glutamate <=> ADP + L-Glutamyl 5-phosphate (R00239, EC 2.7.2.11). Catalysed by delta-1-pyrroline-5-carboxylate synthetase: ALDH18A1 (138427964).
2. L-Glutamyl 5-phosphate => L-Glutamate 5-semialdehyde. L-Glutamate 5-semialdehyde + Orthophosphate + NADP+ <=> L-Glutamyl 5-phosphate + NADPH + H+ (R03313, EC 1.2.1.41). Catalysed by delta-1-pyrroline-5-carboxylate synthetase: ALDH18A1.
3. L-Glutamate 5-semialdehyde => (S)-1-Pyrroline-5-carboxylate. L-Glutamate 5-semialdehyde <=> (S)-1-Pyrroline-5-carboxylate + H2O (R03314). Non-enzymatic.
4. (S)-1-Pyrroline-5-carboxylate => L-Proline. Reaction R01251.

Further reactions:
* L-Glutamate => N-Acetyl-L-glutamate. Acetyl-CoA + L-Glutamate <=> CoA + N-Acetyl-L-glutamate (R00259, EC 2.3.1.1). Catalysed by N-acetylglutamate synthase: NAGS (138415236).
* L-Methionine => S-Adenosyl-L-methionine. Orthophosphate + Diphosphate + S-Adenosyl-L-methionine <=> ATP + L-Methionine + H2O (R00177, EC 2.5.1.6). Catalysed by S-adenosylmethionine synthetase: MAT1A (138430297), MAT2A (138436858), MAT2B (138441492).
* N-Acetylornithine => L-Ornithine. N-Acetylornithine + H2O <=> Acetate + L-Ornithine (R00669, EC 3.5.1.14). Catalysed by aminoacylase: ACY1 (138424458).
* L-Arginine => L-Ornithine + Urea. L-Arginine + H2O <=> L-Ornithine + Urea (R00551, EC 3.5.3.1). Catalysed by arginase: ARG2 (138443835), ARG1 (138444860).
* D-Ribulose 5-phosphate <=> D-Ribose 5-phosphate. D-Ribose 5-phosphate <=> D-Ribulose 5-phosphate (R01056, EC 5.3.1.6). Catalysed by ribose 5-phosphate isomerase A: RPIA (138436895).
* D-Fructose 6-phosphate <=> D-Fructose 1,6-bisphosphate. ATP + D-Fructose 6-phosphate <=> ADP + D-Fructose 1,6-bisphosphate (R00756, EC 2.7.1.11). Catalysed by 6-phosphofructokinase 1: PFKP (138417002), PFKM (138435824), PFKL (138436463).
* D-Fructose 1,6-bisphosphate <=> D-Glyceraldehyde 3-phosphate. D-Fructose 1,6-bisphosphate <=> Glycerone phosphate + D-Glyceraldehyde 3-phosphate (R01068, EC 4.1.2.13). Catalysed by fructose-bisphosphate aldolase, class I: ALDOC (138414886), ALDOA (138428949), ALDOB (138433262).
* Phenylpyruvate => L-Phenylalanine. L-Phenylalanine + 2-Oxoglutarate <=> Phenylpyruvate + L-Glutamate (R00694, EC 2.6.1.1). Catalysed by aspartate aminotransferase, mitochondrial: GOT2 (138419826).
* 3-(4-Hydroxyphenyl)pyruvate => L-Tyrosine. L-Tyrosine + 2-Oxoglutarate <=> 3-(4-Hydroxyphenyl)pyruvate + L-Glutamate (R00734, EC 2.6.1.1). Catalysed by aspartate aminotransferase, mitochondrial: GOT2.
* L-Serine + L-Homocysteine => L-Cystathionine. L-Serine + L-Homocysteine <=> L-Cystathionine + H2O (R01290, EC 4.2.1.22). Catalysed by cystathionine beta-synthase: CBS (138436210).
* D-Ribose 5-phosphate => 5-Phospho-alpha-D-ribose 1-diphosphate. ATP + D-Ribose 5-phosphate <=> AMP + 5-Phospho-alpha-D-ribose 1-diphosphate (R01049, EC 2.7.6.1). Catalysed by ribose-phosphate pyrophosphokinase: 138416147, PRPS1L1 (138439233), PRPS2 (138930141), PRPS1 (138931214).
* Pyruvate => Oxaloacetate. ATP + Pyruvate + HCO3- <=> ADP + Orthophosphate + Oxaloacetate (R00344, EC 6.4.1.1). Catalysed by pyruvate carboxylase: PC (138427095).
* L-Aspartate <=> Oxaloacetate. L-Aspartate + 2-Oxoglutarate <=> Oxaloacetate + L-Glutamate (R00355, EC 2.6.1.1). Catalysed by aspartate aminotransferase, mitochondrial: GOT2.
* L-Aspartate => L-Asparagine. ATP + L-Aspartate + L-Glutamine + H2O <=> AMP + Diphosphate + L-Asparagine + L-Glutamate (R00578, EC 6.3.5.4). Catalysed by asparagine synthase (glutamine-hydrolysing): ASNS (138439160).
* L-Glutamate => L-Glutamine. ATP + L-Glutamate + Ammonia <=> ADP + Orthophosphate + L-Glutamine (R00253, EC 6.3.1.2). Catalysed by glutamine synthetase: GLUL (138416658).
* L-Threonine <=> Glycine. L-Threonine <=> Glycine + Acetaldehyde (R00751, EC 4.1.2.48). Catalysed by threonine aldolase: 138415364.

Modules complete in this genome:
* Citrate cycle, first carbon oxidation, oxaloacetate => 2-oxoglutarate (M00010)
* Glycolysis, core module involving three-carbon compounds (M00002)
* PRPP biosynthesis, ribose-5P => PRPP (M00005)
* Pentose phosphate pathway, non-oxidative phase, fructose-6P => ribose-5P (M00007)
* Arginine biosynthesis, ornithine => arginine (M00844)
